Model Exported from COBRA Toolbox (hongzhonglu/yeast_GEM_multi_omics_analysis): Inositol phosphate metabolism
Organism: Saccharomyces cerevisiae S288C
21 reactions and 8 genes.

1. myo-inositol-1-phosphate synthase (r_0758)
   D-glucose 6-phosphate → 1D-myo-inositol 1-phosphate  (cytoplasm)
   Genes: INO1

2. myo-inositol 1-phosphatase (r_0757)
   1D-myo-inositol 1-phosphate + H2O → myo-inositol + phosphate  (cytoplasm)
   Genes: INM2 or INM1

3. PI synthase (1-16:1, 2-16:1), ER membrane (r_2455)
   CDP-diacylglycerol (1-16:1, 2-16:1) + myo-inositol → 2 H+ + CMP + 1-phosphatidyl-1D-myo-inositol (1-16:1, 2-16:1)  (cytoplasm)
   Genes: PIS1
   Note: model.S(1281,1147) curated (PR #222)

4. phosphatidylinositol 4-kinase (1-16:0, 2-16:1), cell envelope (r_2820)
   H+ + ATP + 1-phosphatidyl-1D-myo-inositol (1-16:0, 2-16:1) → ADP + 1-phosphatidyl-1D-myo-inositol 4-phosphate (1-16:0, 2-16:1)  (cytoplasm)
   Genes: LSB6 or STT4
   Note: model.S(600,1504) curated (PR #222)

5. PI 4-P 5-kinase (1-16:0, 2-16:1), cell envelope (r_2868)
   H+ + ATP + 1-phosphatidyl-1D-myo-inositol 4-phosphate (1-16:0, 2-16:1) → ADP + 1-phosphatidyl-1D-myo-inositol 4,5-bisphosphate (1-16:0, 2-16:1)  (cytoplasm)
   Genes: MSS4
   Note: model.S(600,1552) curated (PR #222)

6. phosphatidylinositol 4-kinase (1-18:1, 2-18:1), nucleus (r_2851)
   ATP + H+ + 1-phosphatidyl-1D-myo-inositol (1-18:1, 2-18:1) → ADP + 1-phosphatidyl-1D-myo-inositol 4-phosphate (1-18:1, 2-18:1)  (cytoplasm)
   Genes: PIK1
   Note: model.S(607,1535) curated (PR #222)

7. PI 4-P 5-kinase (1-18:1, 2-18:1), nucleus (r_2867)
   ATP + H+ + 1-phosphatidyl-1D-myo-inositol 4-phosphate (1-18:1, 2-18:1) → ADP + 1-phosphatidyl-1D-myo-inositol 4,5-bisphosphate (1-18:1, 2-18:1)  (cytoplasm)
   Genes: MSS4
   Note: model.S(607,1551) curated (PR #222)

8. PI 4-P 5-kinase (1-16:0, 2-16:1), nucleus (r_2860)
   ATP + H+ + 1-phosphatidyl-1D-myo-inositol 4-phosphate (1-16:0, 2-16:1) → ADP + 1-phosphatidyl-1D-myo-inositol 4,5-bisphosphate (1-16:0, 2-16:1)  (cytoplasm)
   Genes: MSS4
   Note: model.S(607,1544) curated (PR #222)

9. PI 4-P 5-kinase (1-16:1, 2-16:1), nucleus (r_2861)
   ATP + H+ + 1-phosphatidyl-1D-myo-inositol 4-phosphate (1-16:1, 2-16:1) → ADP + 1-phosphatidyl-1D-myo-inositol 4,5-bisphosphate (1-16:1, 2-16:1)  (cytoplasm)
   Genes: MSS4
   Note: model.S(607,1545) curated (PR #222)

10. PI 4-P 5-kinase (1-18:0, 2-16:1), nucleus (r_2862)
   ATP + H+ + 1-phosphatidyl-1D-myo-inositol 4-phosphate (1-18:0, 2-16:1) → ADP + 1-phosphatidyl-1D-myo-inositol 4,5-bisphosphate (1-18:0, 2-16:1)  (cytoplasm)
   Genes: MSS4
   Note: model.S(607,1546) curated (PR #222)

11. PI 4-P 5-kinase (1-18:1, 2-16:1), nucleus (r_2863)
   ATP + H+ + 1-phosphatidyl-1D-myo-inositol 4-phosphate (1-18:1, 2-16:1) → ADP + 1-phosphatidyl-1D-myo-inositol 4,5-bisphosphate (1-18:1, 2-16:1)  (cytoplasm)
   Genes: MSS4
   Note: model.S(607,1547) curated (PR #222)

12. PI 4-P 5-kinase (1-16:0, 2-18:1), nucleus (r_2864)
   ATP + H+ + 1-phosphatidyl-1D-myo-inositol 4-phosphate (1-16:0, 2-18:1) → ADP + 1-phosphatidyl-1D-myo-inositol 4,5-bisphosphate (1-16:0, 2-18:1)  (cytoplasm)
   Genes: MSS4
   Note: model.S(607,1548) curated (PR #222)

13. PI 4-P 5-kinase (1-16:1, 2-18:1), nucleus (r_2865)
   ATP + H+ + 1-phosphatidyl-1D-myo-inositol 4-phosphate (1-16:1, 2-18:1) → ADP + 1-phosphatidyl-1D-myo-inositol 4,5-bisphosphate (1-16:1, 2-18:1)  (cytoplasm)
   Genes: MSS4
   Note: model.S(607,1549) curated (PR #222)

14. PI 4-P 5-kinase (1-18:0, 2-18:1), nucleus (r_2866)
   ATP + H+ + 1-phosphatidyl-1D-myo-inositol 4-phosphate (1-18:0, 2-18:1) → ADP + 1-phosphatidyl-1D-myo-inositol 4,5-bisphosphate (1-18:0, 2-18:1)  (cytoplasm)
   Genes: MSS4
   Note: model.S(607,1550) curated (PR #222)

15. PI 4-P 5-kinase (1-16:1, 2-16:1), cell envelope (r_2869)
   H+ + ATP + 1-phosphatidyl-1D-myo-inositol 4-phosphate (1-16:1, 2-16:1) → ADP + 1-phosphatidyl-1D-myo-inositol 4,5-bisphosphate (1-16:1, 2-16:1)  (cytoplasm)
   Genes: MSS4
   Note: model.S(600,1553) curated (PR #222)

16. PI 4-P 5-kinase (1-18:0, 2-16:1), cell envelope (r_2870)
   H+ + ATP + 1-phosphatidyl-1D-myo-inositol 4-phosphate (1-18:0, 2-16:1) → ADP + 1-phosphatidyl-1D-myo-inositol 4,5-bisphosphate (1-18:0, 2-16:1)  (cytoplasm)
   Genes: MSS4
   Note: model.S(600,1554) curated (PR #222)

17. PI 4-P 5-kinase (1-18:1, 2-16:1), cell envelope (r_2871)
   H+ + ATP + 1-phosphatidyl-1D-myo-inositol 4-phosphate (1-18:1, 2-16:1) → ADP + 1-phosphatidyl-1D-myo-inositol 4,5-bisphosphate (1-18:1, 2-16:1)  (cytoplasm)
   Genes: MSS4
   Note: model.S(600,1555) curated (PR #222)

18. PI 4-P 5-kinase (1-16:0, 2-18:1), cell envelope (r_2872)
   H+ + ATP + 1-phosphatidyl-1D-myo-inositol 4-phosphate (1-16:0, 2-18:1) → ADP + 1-phosphatidyl-1D-myo-inositol 4,5-bisphosphate (1-16:0, 2-18:1)  (cytoplasm)
   Genes: MSS4
   Note: model.S(600,1556) curated (PR #222)

19. PI 4-P 5-kinase (1-16:1, 2-18:1), cell envelope (r_2873)
   H+ + ATP + 1-phosphatidyl-1D-myo-inositol 4-phosphate (1-16:1, 2-18:1) → ADP + 1-phosphatidyl-1D-myo-inositol 4,5-bisphosphate (1-16:1, 2-18:1)  (cytoplasm)
   Genes: MSS4
   Note: model.S(600,1557) curated (PR #222)

20. PI 4-P 5-kinase (1-18:0, 2-18:1), cell envelope (r_2874)
   H+ + ATP + 1-phosphatidyl-1D-myo-inositol 4-phosphate (1-18:0, 2-18:1) → ADP + 1-phosphatidyl-1D-myo-inositol 4,5-bisphosphate (1-18:0, 2-18:1)  (cytoplasm)
   Genes: MSS4
   Note: model.S(600,1558) curated (PR #222)

21. PI 4-P 5-kinase (1-18:1, 2-18:1), cell envelope (r_2875)
   H+ + ATP + 1-phosphatidyl-1D-myo-inositol 4-phosphate (1-18:1, 2-18:1) → ADP + 1-phosphatidyl-1D-myo-inositol 4,5-bisphosphate (1-18:1, 2-18:1)  (cytoplasm)
   Genes: MSS4
   Note: model.S(600,1559) curated (PR #222)